One subsystem of Model Exported from COBRA Toolbox (davissineath/oncovirus-hpv), a genome-scale metabolic model of an organism or community that the file does not name: 242 reactions.
The model file names no subsystems; reactions are grouped by the subsystem or pathway that their identifiers have in BiGG, VMH, KEGG or MetaCyc, so a group may be only a fragment of its pathway.

reaction | equation | compartment | EC | gene rule | PMID
DM atp(c) | ATP(4-) + H2O -> ADP(3-) + H+ + phosphate | cytoplasm | - | - | -
Boundary reactions, cytoplasm, leaves the system: biotinate.
Boundary reactions, extracellular space, both ways: L-dopa; gamma-aminobutyric acid; 4-hydroxyphenylacetate; 5-hydroxy-L-tryptophan; 5-methyltetrahydrofolate(2-); L-arabinitol; acetate; acetoacetate; acetaldehyde; Acetone; aldehydo-N-acetyl-D-glucosamine; adenine; adenosine; 2-oxoglutarate(2-); D-alanine; L-alanine; AMP(2-); L-arabinose; L-argininium(1+); L-asparagine; L-aspartate(1-); (R)-3-hydroxybutyrate; biotinate; butyrate; benzoate; calcium(2+); L-cysteinylglycine; choline; Cholate c; cholesterol; citrate(3-); chloride; CMP(2-); carbon dioxide; (R)-carnitine; cytosine; L-cysteine; cytidine; 2'-deoxyadenosine; 2'-deoxycytidine; glycochenodeoxycholate; 2'-deoxyguanosine; 2'-deoxyinosine; dopaminium(1+); 2-deoxy-D-ribose; 2'-deoxyuridine; 17beta-estradiol; 17beta-estradiol 3-glucosiduronic acid; 16-Glucuronide-estriol; Estrone glucuronide; ethanol; iron(2+); iron(3+); folic acid; formate; D-fructose; L-fucose; D-galactose; D-glucosamine; glycocholate; L-glutamine; L-glutamate(1-); glycine; glycine betaine; glycerol; glycogen, structure 2 (glycogenin-1,6-{7[1,4-Glc], 4[1,4-Glc]}); glycogen, structure 4 (glycogenin-1,6-{2[1,4-Glc], [1,4-Glc]}); glycogen, structure 5 (glycogenin-2[1,4-Glc]); guanosine; glutathione disulfide(2-); glutathionate(1-); GTP(4-); guanine; proton; water; hydrogen peroxide; hyaluronic acid; 3-(4-deoxy-beta-D-gluc-4-enosyluronic acid)-N-acetyl-D-glucosamine; hydrogencarbonate; palmitate; L-histidine; histaminium; L-homoserine; hypoxanthine; L-isoleucine; myo-inositol; inosine; potassium(1+); (R)-lactate; (S)-lactate; lactose; L-cystine; L-leucine; linoleate; alpha-linolenate; gamma-linolenate; L-lysinium(1+); maltose; alpha-maltotriose; D-mannose; methanol; L-methionine; sodium(1+); nicotinic acid; NADP(3-); nicotinamide; ammonium; nitric oxide; dioxygen; stearate; oleate; ornithine; oxalate(2-); L-phenylalanine; ferroheme b; hydrogenphosphate; pantothenic acid; propionate; L-proline; pyridoxaminium(1+); pyridoxal; pyridoxine; pyruvate; D-ribose; riboflavin; selenate; D-serine; L-serine; sulfate; serotonin(1+); starch, structure 1 (1,6-{7[1,4-Glc], 4[1,4-Glc]}); starch, structure 2 (1,6-{2[1,4-Glc], [1,4-Glc]}); succinate(2-); sucrose; D-tagatose; taurine; taurocholate; taurochenodeoxycholate; (6S)-5,6,7,8-tetrahydrofolate(2-); thiamine(1+); thiamine(1+) monophosphate(2-); L-threonine; thymine; thymidine; alpha,alpha-trehalose; L-tryptophan; thiosulfate(2-); myristate; Tyr-194 of apo-glycogenin protein (primer for glycogen synthesis); L-tyrosine.
Boundary reactions, extracellular space, both ways: uracil; Urea; uridine; L-valine; aldehydo-D-xylose; xylitol; aldehydo-N-acetyl-D-mannosamine; dTMP(2-); dTTP(4-); formaldehyde; orotate; 1,4-butanediammonium; pyridoxal 5'-phosphate(2-); spermidine(3+); nitrite; hydrogensulfite; spermine(4+); diphosphate(3-); chenodeoxycholate; taurolithocholate; dodecanoate; lithocholate; ursodeoxycholate; coenzyme A(4-); alpha-maltohexaose; cyanate; D-glucuronate; D-alanyl-D-alanine; beta-glucans; deoxycholate; Glycylleucine; Glycylphenylalanine; Gly-Pro; taurodeoxycholate; 3'-dephospho-CoA(2-); 3-methyl-2-oxovalerate; 5'-S-methyl-5'-thioadenosine; S-adenosyl-L-homocysteine; (S)-malate(2-); aldehydo-L-iduronate; fumarate(2-); sn-glycerol 3-phosphate(2-); 1-hydroxy S-ibuprofen-glucuronide; 1'-OH-midazolam-glucuronide; 1'-OH-midazolam; 2-hydroxy-atorvastatin-acid / ortho-hydroxy-atorvastatin acid; 2-hydroxy-atorvastatin-acyl-glucuronide; 2-hydroxy-atorvastatin-lactone / ortho-hydroxy-atorvastatin lactone; 2-hydroxy-atorvastatin-lactone-glucuronide; 2-hydroxy S-ibuprofen-glucuronide; 3-hydroxy S-ibuprofen-glucuronide; 4-OH-midazolam-glucuronide; 4-OH-midazolam; 5-hydroxy-fluvastatin; 5-hydroxy-fluvastatin-glucuronide; 6-beta-OH-gliclazide; 6-beta-OH-gliclazide-glucuronide; 6-hydroxy-fluvastatin; 6-hydroxy-fluvastatin-glucuronide; 7-beta-OH-gliclazide; 7-beta-OH-gliclazide-glucuronide; acetaminophen/paracetamol; Acetaminophen glucuronide; AM1c (cyclosporine); AM1c-glucuronide (cyclosporine); atorvastatin-acid; atorvastatin-lactone; S-carboxy ibuprofen; S-carboxy ibuprofen glucuronide; cerivastatin-M1; cerivastatin-M23; fluvastatin; des-isopropyl-dihydro-fluvastatin-tetranor; des-isopropyl-dihydro-fluvastatin-tetranor-glucuronide; glucuronide-conjugate of 3-methoxy-acetaminophen; glucuronide-thiomethyl-acetaminophen conjugate; ibuprofen acyl glucuronide; Losartan-E3174/ losartan-M6; Losartan; Losartan-N1-glucuronide; Losartan-M4 (glucuronide derivative); Losartan-N2-glucuronide / Losartan-M7; Midazolam; Midazolam-glucuronide; pitavastatin; pravastatin; pravastatin glucuronide; rosuvastatin; simvastatin dihydroxy acid form; thiomethyl-sulphoxide-acetaminophen-glucuronide.

Subsystem: Exchange/demand reaction